beta-Alanine metabolism - Bacillus velezensis AS43.3
KEGG pathway bamp00410
Organism: Bacillus velezensis AS43.3 (Prokaryotes > Bacteria > Bacilli > Bacillus)
Projected from a reference pathway through KEGG orthologs, so not all of it need apply to this organism.
Class: Metabolism > Metabolism of other amino acids

[Reactions]
3-Oxopropanoate => Acetyl-CoA. 3-Oxopropanoate + CoA + NAD+ <=> Acetyl-CoA + CO2 + NADH + H+ (R00705, EC 1.2.1.18, 1.2.1.27). Catalysed by malonate-semialdehyde dehydrogenase (acetylating) / methylmalonate-semialdehyde dehydrogenase: B938_18860.
3-Oxopropanoate => Acetyl-CoA. 3-Oxopropanoate + CoA + NADP+ <=> Acetyl-CoA + CO2 + NADPH + H+ (R00706, EC 1.2.1.18). Catalysed by malonate-semialdehyde dehydrogenase (acetylating) / methylmalonate-semialdehyde dehydrogenase: B938_18860.
beta-Alanine <=> 3-Oxopropanoate. beta-Alanine + 2-Oxoglutarate <=> 3-Oxopropanoate + L-Glutamate (R00908, EC 2.6.1.19). Catalysed by 4-aminobutyrate aminotransferase / (S)-3-amino-2-methylpropionate transaminase / 5-aminovalerate transaminase: B938_01840.
beta-Alanine => Pantothenate. ATP + (R)-Pantoate + beta-Alanine <=> AMP + Diphosphate + Pantothenate (R02473, EC 6.3.2.1). Catalysed by pantoate--beta-alanine ligase: panC (B938_10630).
L-Aspartate => beta-Alanine. L-Aspartate <=> beta-Alanine + CO2 (R00489, EC 4.1.1.11). Catalysed by aspartate 1-decarboxylase: B938_10625.
3-Aminopropanal => beta-Alanine. 3-Aminopropanal + NAD+ + H2O <=> beta-Alanine + NADH + H+ (R00904, EC 1.2.1.3). Catalysed by aldehyde dehydrogenase (NAD+): B938_09865, B938_13770, B938_18915.
4-Aminobutyraldehyde => 4-Aminobutanoate. 4-Aminobutyraldehyde + NAD+ + H2O <=> 4-Aminobutanoate + NADH + H+ (R02549, EC 1.2.1.3). Catalysed by aldehyde dehydrogenase (NAD+): B938_09865, B938_13770, B938_18915.
